Cardiolipin Biosynthesis CL(i-13:0/a-17:0/i-21:0/i-24:0) (SMP0056197, PW057115)

Organism: Homo sapiens
Category: Disease

Reactions
1. NADH + Dihydroxyacetone phosphate + Hydrogen Ion => NAD + Glycerol 3-phosphate; catalyst: Glycerol-3-phosphate dehydrogenase [NAD(+)], cytoplasmic (GPD1)
2. Isotridecanoyl-CoA + Glycerol 3-phosphate => Coenzyme A + LPA(i-13:0/0:0); catalyst: Glycerol-3-phosphate acyltransferase 1, mitochondrial (GPAM)
3. Anteisoheptadecanoyl-CoA + LPA(i-13:0/0:0) => Coenzyme A + PA(i-13:0/a-17:0); catalyst: 1-acyl-sn-glycerol-3-phosphate acyltransferase epsilon (AGPAT5)
4. Cytidine triphosphate + PA(i-13:0/a-17:0) => CDP-DG(i-13:0/a-17:0) + Pyrophosphate; catalyst: Phosphatidate cytidylyltransferase 2 (CDS2); EC 2.7.7.41
5. CDP-DG(i-13:0/a-17:0) + Glycerol 3-phosphate => Cytidine monophosphate + PGP(i-13:0/a-17:0); catalyst: CDP-diacylglycerol--glycerol-3-phosphate 3-phosphatidyltransferase, mitochondrial (PGS1); EC 2.7.8.5
6. Water + PGP(i-13:0/a-17:0) => PG(i-13:0/a-17:0) + Phosphate; catalyst: Phosphatidylglycerophosphatase and protein-tyrosine phosphatase 1 (PTPMT1)
7. CDP-DG(i-21:0/i-24:0) + PG(i-13:0/a-17:0) => Cytidine monophosphate + CL(i-13:0/a-17:0/i-21:0/i-24:0); catalyst: Cardiolipin synthase (CRLS1)

Linked pathways
Glycolysis via Dihydroxyacetone phosphate

Proteins
Phosphatidate cytidylyltransferase 2 (CDS2, O95674); Cardiolipin synthase (CRLS1, Q9UJA2); CDP-diacylglycerol--glycerol-3-phosphate 3-phosphatidyltransferase, mitochondrial (PGS1, Q32NB8); Glycerol-3-phosphate acyltransferase 1, mitochondrial (GPAM, Q9HCL2); Glycerol-3-phosphate dehydrogenase [NAD(+)], cytoplasmic (GPD1, P21695); Phosphatidylglycerophosphatase and protein-tyrosine phosphatase 1 (PTPMT1, Q8WUK0); 1-acyl-sn-glycerol-3-phosphate acyltransferase epsilon (AGPAT5, Q9NUQ2)

Metabolites
Anteisoheptadecanoyl-CoA; CDP-DG(i-13:0/a-17:0); CDP-DG(i-21:0/i-24:0); CL(i-13:0/a-17:0/i-21:0/i-24:0); Coenzyme A; Cytidine monophosphate; Cytidine triphosphate; Dihydroxyacetone phosphate; Glycerol 3-phosphate; Hydrogen Ion; Isotridecanoyl-CoA; LPA(i-13:0/0:0); NAD; NADH; PA(i-13:0/a-17:0); PG(i-13:0/a-17:0); PGP(i-13:0/a-17:0); Phosphate; Pyrophosphate; Water

Description
Cardiolipin (CL) is an important component of the inner mitochondrial membrane where it constitutes about 20% of the total lipid composition. It is essential for the optimal function of numerous enzymes that are involved in mitochondrial energy metabolism. (Wikipedia) Cardiolipin biosynthesis occurs mainly in the mitochondria, but there also exists an alternative synthesis route for CDP-diacylglycerol that takes place in the endoplasmic reticulum. This second route may supplement this pathway. All membrane-localized enzymes are coloured dark green in the image. First, dihydroxyacetone phosphate (or glycerone phosphate) from glycolysis is used by the cytosolic enzyme glycerol-3-phosphate dehydrogenase [NAD(+)] to synthesize sn-glycerol 3-phosphate. Second, the mitochondrial outer membrane enzyme glycerol-3-phosphate acyltransferase esterifies an acyl-group to the sn-1 position of sn-glycerol 3-phosphate to form 1-acyl-sn-glycerol 3-phosphate (lysophosphatidic acid or LPA). Third, the enzyme 1-acyl-sn-glycerol-3-phosphate acyltransferase converts LPA into phosphatidic acid (PA or 1,2-diacyl-sn-glycerol 3-phosphate) by esterifying an acyl-group to the sn-2 position of the glycerol backbone. PA is then transferred to the inner mitochondrial membrane to continue cardiolipin synthesis. Fourth, magnesium-dependent phosphatidate cytidylyltransferase catalyzes the conversion of PA into CDP-diacylglycerol. Fifth, CDP-diacylglycerol--glycerol-3-phosphate 3-phosphatidyltransferase synthesizes phosphatidylglycerophosphate (PGP). Sixth, phosphatidylglycerophosphatase and protein-tyrosine phosphatase dephosphorylates PGP to form phosphatidylglycerol (PG). Last, cardiolipin synthase catalyzes the synthesis of cardiolipin by transferring a phosphatidyl group from a second CDP-diacylglycerol to PG. It requires a divalent metal cation cofactor. Newly synthesized cardiolipins undergo remodeling, a process carried out by the enzyme tafazzin. A mutated tafazzin gene disrupts this post-synthetic remodeling and causes Barth syndrome (BTHS), an X-linked human disease (PMID: 16973164). BTHS patients seem to lack acyl specificity and consequently, many potential cardiolipin species can exist (PMID: 16226238).

References
PMID 16678169, PMID 21173190, PMID 22409430, PMID 18238778, PMID 16460752, PMID 24549054, PMID 7772607, PMID 14702039, PMID 17974005